CHCC5614 (Chrats-Melkonian/mi_cheese): ATP-driven transport
Organism: an organism or community that the file does not name
5 reactions and 5 genes.
The model file names no subsystems; reactions are grouped by the subsystem or pathway that their identifiers have in BiGG, VMH, KEGG or MetaCyc, so a group may be only a fragment of its pathway.

1. L-arginine transport via ABC system (ARGabc), EC 3.6.3.21
   ATP [cytosol] + H2O [cytosol] + L-Arginine [extracellular space] => ADP [cytosol] + L-Arginine [cytosol] + H+ [cytosol] + Phosphate [cytosol]
   Genes: CHCC5614_ID_19_92 or CHCC5614_ID_3_51

2. Glycine transport via ABC system (GLYabc)
   ATP [cytosol] + H2O [cytosol] + Glycine [extracellular space] => ADP [cytosol] + Glycine [cytosol] + H+ [cytosol] + Phosphate [cytosol]
   Genes: CHCC5614_ID_13_121

3. L-lysine transport via ABC system (LYSabc), EC 3.6.3.21
   ATP [cytosol] + H2O [cytosol] + L-Lysine [extracellular space] => ADP [cytosol] + H+ [cytosol] + L-Lysine [cytosol] + Phosphate [cytosol]
   Genes: CHCC5614_ID_19_92 or CHCC5614_ID_25_16

4. L-serine transport via ABC system (SERabc)
   ATP [cytosol] + H2O [cytosol] + L-Serine [extracellular space] => ADP [cytosol] + H+ [cytosol] + Phosphate [cytosol] + L-Serine [cytosol]
   Genes: CHCC5614_ID_13_121

5. L-threonine transport via ABC system (THRabc)
   ATP [cytosol] + H2O [cytosol] + L-Threonine [extracellular space] => ADP [cytosol] + H+ [cytosol] + Phosphate [cytosol] + L-Threonine [cytosol]
   Genes: CHCC5614_ID_5_19

Genes: CHCC5614_ID_19_92, CHCC5614_ID_3_51, CHCC5614_ID_13_121, CHCC5614_ID_25_16, CHCC5614_ID_5_19